One subsystem of KBase model GCF_000317975.2, a genome-scale metabolic model of Carnobacterium maltaromaticum LMA28: 39 reactions and 84 genes.
The model file names no subsystems; reactions are grouped by the subsystem or pathway that their identifiers have in BiGG, VMH, KEGG or MetaCyc, so a group may be only a fragment of its pathway.

1. Urea transport via facilitate diffusion
   Urea [extracellular space] ⇌ Urea [cytosol]
   Genes: BN424_RS04330

2. D-glucosamine transport via PEP:Pyr PTS
   Phosphoenolpyruvate [cytosol] + GLUM [extracellular space] ⇌ Pyruvate [cytosol] + D-Glucosamine phosphate [cytosol]
   Genes: BN424_RS11375

3. D-fructose transport via PEP:Pyr PTS
   Phosphoenolpyruvate [cytosol] + D-Fructose [extracellular space] ⇌ Pyruvate [cytosol] + D-fructose-1-phosphate [cytosol]
   Genes: BN424_RS14645 and BN424_RS09315 and BN424_RS14740 and BN424_RS11375 and BN424_RS14735

4. mannitol transport via PEP:Pyr PTS
   Phosphoenolpyruvate [cytosol] + D-Mannitol [extracellular space] ⇌ Pyruvate [cytosol] + D-mannitol-1-phosphate [cytosol]
   Genes: BN424_RS08495 and BN424_RS08485 and BN424_RS01205 and BN424_RS11375

5. maltose transport via PEP:Pyr PTS
   Phosphoenolpyruvate [cytosol] + Maltose [extracellular space] ⇌ Pyruvate [cytosol] + maltose-6-phosphate [cytosol]
   Genes: BN424_RS01690 and BN424_RS11375 and BN424_RS03320

6. sucrose transport via PEP:Pyr PTS
   Phosphoenolpyruvate [cytosol] + Sucrose [extracellular space] ⇌ Pyruvate [cytosol] + 6-Phosphosucrose [cytosol]
   Genes: BN424_RS03170 and BN424_RS02285 and BN424_RS11375

7. Galactitol transport via PEP:Pyr PTS
   Phosphoenolpyruvate [cytosol] + Dulcose [extracellular space] ⇌ Pyruvate [cytosol] + Galactitol 1-phosphate [cytosol]
   Genes: BN424_RS11375

8. N-Acetyl-D-glucosamine transport via PEP:Pyr PTS
   Phosphoenolpyruvate [cytosol] + N-Acetyl-D-glucosamine [extracellular space] ⇌ Pyruvate [cytosol] + N-Acetyl-D-glucosamine 6-phosphate [cytosol]
   Genes: BN424_RS03340 and BN424_RS04950 and BN424_RS11375

9. arbutin transport via PEP:Pyr PTS
   Phosphoenolpyruvate [cytosol] + Ursin [extracellular space] ⇌ Pyruvate [cytosol] + Arbutin-6P [cytosol]
   Genes: BN424_RS16555 and BN424_RS00295 and BN424_RS14005 and BN424_RS04520 and BN424_RS00645 and BN424_RS11375 and BN424_RS04285

10. D-sorbitol transport via PEP:Pyr PTS
   Phosphoenolpyruvate [cytosol] + Sorbitol [extracellular space] ⇌ Pyruvate [cytosol] + Sorbitol 6-phosphate [cytosol]
   Genes: BN424_RS11375

11. D-mannose transport via PEP:Pyr PTS
   Phosphoenolpyruvate [cytosol] + D-Mannose [extracellular space] ⇌ Pyruvate [cytosol] + D-mannose-6-phosphate [cytosol]
   Genes: (BN424_RS11720 and BN424_RS00630 and BN424_RS04555) or (BN424_RS04550 and BN424_RS04535 and BN424_RS00625 and BN424_RS04545 and BN424_RS11375 and BN424_RS00620)

12. D-glucose transport via PEP:Pyr PTS
   D-Glucose [extracellular space] + Phosphoenolpyruvate [cytosol] ⇌ Pyruvate [cytosol] + D-glucose-6-phosphate [cytosol]
   Genes: BN424_RS11375 or (BN424_RS01690 and BN424_RS03320)

13. trehalose transport via PEP:Pyr PTS
   Phosphoenolpyruvate [cytosol] + TRHL [extracellular space] ⇌ Pyruvate [cytosol] + Trehalose 6-phosphate [cytosol]
   Genes: BN424_RS17040 and BN424_RS11375

14. ATP phosphohydrolase (glycerol-3-phosphate-importing), EC 3.6.3.20, 7.6.2.j
   H2O [cytosol] + ATP [cytosol] + Glycerol-3-phosphate [extracellular space] → ADP [cytosol] + Phosphate [cytosol] + H+ [cytosol] + Glycerol-3-phosphate [cytosol]
   Genes: BN424_RS14715 or BN424_RS14700 or BN424_RS14705 or BN424_RS14710

15. Na+/glutamate symport
   L-Glutamate [extracellular space] + Na+ [extracellular space] ⇌ L-Glutamate [cytosol] + Na+ [cytosol]
   Genes: BN424_RS04980 and BN424_RS03985

16. 4-aminobutyrate/glutamate antiport
   L-Glutamate [extracellular space] + GABA [cytosol] ⇌ L-Glutamate [cytosol] + GABA [extracellular space]
   Genes: BN424_RS01620 and BN424_RS16980

17. nonpolar-amino-acid-transporting ATPase, EC 3.6.3.22
   H2O [cytosol] + ATP [cytosol] + L-Leucine [extracellular space] → ADP [cytosol] + Phosphate [cytosol] + H+ [cytosol] + L-Leucine [cytosol]
   Genes: BN424_RS03880 or BN424_RS03860 or BN424_RS03870 or BN424_RS03875 or BN424_RS03865

18. D-gluconate transport via proton symport, reversible
   H+ [extracellular space] + GLCN [extracellular space] ⇌ H+ [cytosol] + GLCN [cytosol]
   Genes: BN424_RS02555

19. arginine/ornithine antiporter
   L-Arginine [extracellular space] + Ornithine [cytosol] ⇌ L-Arginine [cytosol] + Ornithine [extracellular space]
   Genes: BN424_RS01295 and BN424_RS04385

20. nonpolar-amino-acid-transporting ATPase, EC 3.6.3.22
   H2O [cytosol] + ATP [cytosol] + L-Methionine [extracellular space] → ADP [cytosol] + Phosphate [cytosol] + L-Methionine [cytosol] + H+ [cytosol]
   Genes: BN424_RS04415 and BN424_RS04420 and BN424_RS13555 and BN424_RS13560 and BN424_RS00875

21. choline transport via ABC system
   H2O [cytosol] + ATP [cytosol] + Choline [extracellular space] → ADP [cytosol] + Phosphate [cytosol] + H+ [cytosol] + Choline [cytosol]
   Genes: BN424_RS13200 and BN424_RS06705 and BN424_RS06715 and BN424_RS06720 and BN424_RS06710

22. spermidine transport via ABC system, EC 3.6.3.31
   H2O [cytosol] + ATP [cytosol] + Spermidine [extracellular space] → ADP [cytosol] + Phosphate [cytosol] + H+ [cytosol] + Spermidine [cytosol]
   Genes: BN424_RS16510 and BN424_RS01800 and BN424_RS01790 and BN424_RS16505 and BN424_RS16495 and BN424_RS01795 and BN424_RS01805 and BN424_RS16500

23. D-methionine transport via ABC system, EC 7.4.2.j
   H2O [cytosol] + ATP [cytosol] + D-Methionine [extracellular space] → ADP [cytosol] + Phosphate [cytosol] + H+ [cytosol] + D-Methionine [cytosol]
   Genes: BN424_RS04415 and BN424_RS04420 and BN424_RS13555 and BN424_RS13560 and BN424_RS00875

24. putrescine transport via ABC system, EC 3.6.3.31
   H2O [cytosol] + ATP [cytosol] + Putrescine [extracellular space] → ADP [cytosol] + Phosphate [cytosol] + H+ [cytosol] + Putrescine [cytosol]
   Genes: BN424_RS16510 and BN424_RS01800 and BN424_RS01790 and BN424_RS16505 and BN424_RS16495 and BN424_RS01795 and BN424_RS01805 and BN424_RS16500

25. L-arabinose transport via ABC system
   H2O [cytosol] + ATP [cytosol] + L-Arabinose [extracellular space] → ADP [cytosol] + Phosphate [cytosol] + H+ [cytosol] + L-Arabinose [cytosol]
   Genes: (BN424_RS11205 and BN424_RS11210 and BN424_RS11200) or BN424_RS01395

26. ATP phosphohydrolase (disaccharide-importing), EC 3.6.3.18
   H2O [cytosol] + ATP [cytosol] + Amylotriose [extracellular space] → ADP [cytosol] + Phosphate [cytosol] + H+ [cytosol] + Amylotriose [cytosol]
   Genes: BN424_RS11930 and BN424_RS11935 and BN424_RS01905 and BN424_RS11925

27. Maltose-ABC transport, EC 3.6.3.18, 3.6.3.19, 3.A.1.1.-
   H2O [cytosol] + ATP [cytosol] + Maltose [extracellular space] → ADP [cytosol] + Phosphate [cytosol] + H+ [cytosol] + Maltose [cytosol]
   Genes: (BN424_RS11205 and BN424_RS11210 and BN424_RS11200) or BN424_RS01395 or (BN424_RS11930 and BN424_RS01905 and BN424_RS11935 and BN424_RS11925)

28. Glycine betaine transport via ABC system, EC 3.A.1.12.-
   H2O [cytosol] + ATP [cytosol] + BET [extracellular space] → ADP [cytosol] + Phosphate [cytosol] + H+ [cytosol] + BET [cytosol]
   Genes: (BN424_RS06580 and BN424_RS06575 and BN424_RS04670) or BN424_RS04665 or (BN424_RS06580 and BN424_RS04670)

29. formate transport in via proton symport
   Formate [extracellular space] + H+ [extracellular space] ⇌ Formate [cytosol] + H+ [cytosol]
   Genes: BN424_RS13885

30. nonpolar-amino-acid-transporting ATPase, EC 3.6.3.22
   H2O [cytosol] + ATP [cytosol] + L-Proline [extracellular space] → ADP [cytosol] + Phosphate [cytosol] + H+ [cytosol] + L-Proline [cytosol]
   Genes: BN424_RS04665

31. manganese transport in via proton symport, EC 2.A.55.-.-
   Mn2+ [extracellular space] + H+ [extracellular space] → Mn2+ [cytosol] + H+ [cytosol]
   Genes: BN424_RS07750

32. Carnitine-ABC transport
   H2O [cytosol] + ATP [cytosol] + Carnitine [extracellular space] → ADP [cytosol] + Phosphate [cytosol] + H+ [cytosol] + Carnitine [cytosol]
   Genes: BN424_RS13200 and BN424_RS06705 and BN424_RS06715 and BN424_RS06720 and BN424_RS06710

33. monosaccharide-transporting ATPase, EC 3.6.3.17
   H2O [cytosol] + ATP [cytosol] + D-Ribose [extracellular space] → ADP [cytosol] + Phosphate [cytosol] + H+ [cytosol] + D-Ribose [cytosol]
   Genes: BN424_RS13625 and BN424_RS13615 and BN424_RS13630 and BN424_RS13620

34. Crotono-betaine ABC transport
   H2O [cytosol] + ATP [cytosol] + crotonobetaine [extracellular space] → ADP [cytosol] + Phosphate [cytosol] + H+ [cytosol] + crotonobetaine [cytosol]
   Genes: BN424_RS06580 and BN424_RS06575 and BN424_RS04670

35. maltohexaose transport via ABC system
   H2O [cytosol] + ATP [cytosol] + Maltohexaose [extracellular space] → ADP [cytosol] + Phosphate [cytosol] + H+ [cytosol] + Maltohexaose [cytosol]
   Genes: BN424_RS11930 or (BN424_RS11925 and BN424_RS01905) or BN424_RS11935

36. nonpolar-amino-acid-transporting ATPase, EC 3.6.3.22
   H2O [cytosol] + ATP [cytosol] + L-Isoleucine [extracellular space] → ADP [cytosol] + Phosphate [cytosol] + H+ [cytosol] + L-Isoleucine [cytosol]
   Genes: BN424_RS03880 or BN424_RS03860 or BN424_RS03870 or BN424_RS03875 or BN424_RS03865

37. ATP phosphohydrolase (polar-amino-acid-importing), EC 3.6.3.21, 7.4.2.1
   H2O [cytosol] + ATP [cytosol] + L-Glutamine [extracellular space] → ADP [cytosol] + Phosphate [cytosol] + L-Glutamine [cytosol] + H+ [cytosol]
   Genes: BN424_RS04685 and BN424_RS02505

38. nonpolar-amino-acid-transporting ATPase, EC 3.6.3.22
   H2O [cytosol] + ATP [cytosol] + L-Valine [extracellular space] → ADP [cytosol] + Phosphate [cytosol] + H+ [cytosol] + L-Valine [cytosol]
   Genes: BN424_RS03880 or BN424_RS03860 or BN424_RS03870 or BN424_RS03875 or BN424_RS03865

39. D-Glucose-ABC transport, EC 7.5.2.-
   H2O [cytosol] + ATP [cytosol] + D-Glucose [extracellular space] → ADP [cytosol] + Phosphate [cytosol] + D-Glucose [cytosol] + H+ [cytosol]
   Genes: (BN424_RS11205 and BN424_RS11210 and BN424_RS11200) or BN424_RS01395

Subsystem: Transport, Inner Membrane